One subsystem of Path2Models BMID000000141682, a genome-scale metabolic model of Leptospira biflexa serovar Patoc (strain Patoc 1 / Ames): 1 reaction and 1 gene.
The model assigns no subsystems; reactions are grouped by the KEGG pathway of their KEGG reaction, so a group may be only a fragment of its pathway. Arrows are two-way because the pipeline did not curate directions.

- H(+) + NADH(2-) + benzene + dioxygen <-> cis-1,2-dihydrobenzene-1,2-diol + NAD(+) in the intracellular. benzene,NADH:oxygene 1,2-oxidoreductase (EC 1.14.12.3), encoded by LBF_1863.

Subsystem: Chlorocyclohexane and chlorobenzene degradation